Exchange and demand reactions in Vibrio vulnificus YJ016
Subsystem of KBase model GCF_000009745.1, a genome-scale metabolic model of Vibrio vulnificus YJ016. It holds 126 reactions.

Boundary reactions, extracellular space, leaves the system: Gly-Gln; L-Serine; Menaquinone 8; Amylotriose; BET; Gly-Cys; L-Aspartate; Cytosine; D-Mannitol; D-mannose-6-phosphate; L-methionine R-oxide; Deoxyguanosine; Gly-Met; Taurine; Thymidine; Spermidine; Maltohexaose; Inosine; gly-asp-L; Vitamin B12; N-Acetyl-D-glucosamine; CELB; Fumarate; Deoxycytidine; Gly-Phe; Ornithine; Thyminose; Glycerol-3-phosphate; Thiamin; D-Methionine; Phenylpropanoate; Sorbitol; Hg2+; Sucrose; Maltose; 2-Demethylmenaquinol 8; Ala-His; Adenosine; Uracil; Ursin; Uridine; Cys-Gly; Menaquinol 8; L-Valine; Ala-Gln; Cd2+; Cbl; L-alanylglycine; Ala-Leu; L-Methionine S-oxide; L-Glutamate; GLUM; L-Histidine; Pb; L-Methionine; CO2; Succinate; Vitamin B12r; L-Arginine; Gly-Tyr; Galactose; ala-L-asp-L; Gly-Leu; L-Lysine; ala-L-glu-L; Nitrate; Ferrichrome; gly-glu-L; Cytidine; Deoxyadenosine; met-L-ala-L; ocdca; L-Tyrosine; Deoxyinosine; Palmitate; L-Tryptophan; L-Leucine; L-Fucose 1-phosphate; 4-Hydroxy-benzylalcohol; D-Ribose; gly-pro-L; Myristic acid; Glycerol; PPi; Putrescine; TRHL; Cadaverine; L-Proline; Deoxyuridine; Glycine; Melibiose; Salicin; L-Isoleucine; Dulcose; D-Mannose; L-Lactate; XAN; Nicotinamide ribonucleotide; Choline; Formate; ala-L-Thr-L; gly-asn-L; D-glucose-6-phosphate; D-Fructose; 2-Demethylmenaquinone 8.

Boundary reactions, extracellular space, both ways: Fe2+; Ca2+; O2; H+; Sulfate; Cl-; Mn2+; fe3; K+; Co2+; Phosphate; Cu2+; Zn2+; Mg; D-Glucose; NH3; Na+; H2O.

Boundary reactions, cytosol, leaves the system: Biomass; glycogen(n-1); S-Adenosyl-4-methylthio-2-oxobutanoate.